AGORA2 Escherichia coli PA33: Cholesterol metabolism
Organism: Escherichia coli PA33
4 reactions and 3 genes.

1. Dimethylallyltranstransferase, EC 2.5.1.1
   Dimethylallyl diphosphate + Isopentenyl diphosphate => Geranyl diphosphate + Diphosphate  (cytosol)
   Genes: ECPA33_RS06240 and unknown gene and ECPA33_RS22450 and unknown gene

2. Geranyltranstransferase, EC 2.5.1.10
   Geranyl diphosphate + Isopentenyl diphosphate => Farnesyl diphosphate + Diphosphate  (cytosol)
   Genes: unknown genes and ECPA33_RS06240 and ECPA33_RS22450

3. Farnesyltranstransferase, EC 2.5.1.29
   Farnesyl diphosphate + Isopentenyl diphosphate => 2-trans,6-trans,10-trans-geranylgeranyl diphosphate(3-) + Diphosphate  (cytosol)
   Genes: ECPA33_RS06240

4. Farnesyltranstransferase (Trans, Trans, Cis-Geranylgeranyl Diphosphate-Generating), EC 2.5.1.-
   Farnesyl diphosphate + Isopentenyl diphosphate => Diphosphate + trans,trans,cis-Geranylgeranyl diphosphate  (cytosol)
   Genes: ECPA33_RS23860

Genes: ECPA33_RS06240, ECPA33_RS22450, ECPA33_RS23860